One subsystem of bin14.mdl (vicru93/Community-scale-metabolic-modelling-in-AD), a genome-scale metabolic model of an organism or community that the file does not name: 13 reactions and 31 genes.
The model file names no subsystems; reactions are grouped by the subsystem or pathway that their identifiers have in BiGG, VMH, KEGG or MetaCyc, so a group may be only a fragment of its pathway.

- ATP + Pyruvate + H2CO3 <=> ADP + Phosphate + Oxaloacetate + H+ in the cytosol. Pyruvate:carbon-dioxide ligase (ADP-forming) (EC 6.4.1.1), encoded by bin14.fa_assembly.RAST.CDS.383 and bin14.fa_assembly.RAST.CDS.383_mRNA. Rhea 20847, 20845; KEGG R00344; MetaNetX MNXR102391.
- NAD + L-Malate <=> NADH + Oxaloacetate + H+ in the cytosol. (S)-malate:NAD+ oxidoreductase (EC 1.1.1.299, 1.1.1.37), encoded by bin14.fa_assembly.RAST.CDS.468_mRNA and bin14.fa_assembly.RAST.CDS.468. Rhea 21435; KEGG R00342; MetaNetX MNXR101439.
- H2O + Acetyl-CoA + Oxaloacetate => CoA + H+ + Citrate in the cytosol. acetyl-CoA:oxaloacetate C-acetyltransferase (thioester-hydrolysing) (EC 2.3.3.1, 2.3.3.16, 4.1.3.7, 2.3.3.3), encoded by bin14.fa_assembly.RAST.CDS.820_mRNA and bin14.fa_assembly.RAST.CDS.820. Rhea 16848, 16846; KEGG R00351; MetaNetX MNXR96920.
- Citrate <=> H2O + cis-Aconitate in the cytosol. citrate hydro-lyase (cis-aconitate-forming) (EC 4.2.1.4, 4.2.1.3), encoded by bin14.fa_assembly.RAST.CDS.1973 and bin14.fa_assembly.RAST.CDS.1973_mRNA. Rhea 10231; KEGG R01325; MetaNetX MNXR95386.
- Isocitrate <=> H2O + cis-Aconitate in the cytosol. isocitrate hydro-lyase (cis-aconitate-forming) (EC 4.2.1.3), encoded by bin14.fa_assembly.RAST.CDS.1973 and bin14.fa_assembly.RAST.CDS.1973_mRNA. Rhea 22147; KEGG R01900; MetaNetX MNXR95387.
- ATP + CoA + Succinate <=> ADP + Phosphate + Succinyl-CoA in the cytosol. Succinate:CoA ligase (ADP-forming) (EC 6.2.1.5), encoded by bin14.fa_assembly.RAST.CDS.2073_mRNA and bin14.fa_assembly.RAST.CDS.2074_mRNA and bin14.fa_assembly.RAST.CDS.2073 and bin14.fa_assembly.RAST.CDS.2074. Rhea 17664; KEGG R00405; MetaNetX MNXR104635.
- Succinyl-CoA + Dihydrolipoamide <=> CoA + S-Succinyldihydrolipoamide in the cytosol. succinyl-CoA:enzyme N6-(dihydrolipoyl)lysine S-succinyltransferase (EC 2.3.1.61), encoded by bin14.fa_assembly.RAST.CDS.376 and bin14.fa_assembly.RAST.CDS.945_mRNA and bin14.fa_assembly.RAST.CDS.376_mRNA and bin14.fa_assembly.RAST.CDS.945. Rhea 15216; KEGG R02570; MetaNetX MNXR95656, MNXR107585.
- Lipoamide + 3-Carboxy-1-hydroxypropyl-ThPP <=> TPP + S-Succinyldihydrolipoamide in the cytosol. 3-Carboxy-1-hydroxypropyl-ThPP:lipoamde (EC 1.2.4.2), encoded by bin14.fa_assembly.RAST.CDS.944_mRNA and bin14.fa_assembly.RAST.CDS.944. KEGG R03316; MetaNetX MNXR108089, MNXR105357.
- 2-Oxoglutarate + TPP + H+ => CO2 + 3-Carboxy-1-hydroxypropyl-ThPP in the cytosol. 2-Oxoglutarate:Thiamin diphosphate 2-oxidoreductase(decarboxylating (EC 1.2.4.2), encoded by bin14.fa_assembly.RAST.CDS.944_mRNA and bin14.fa_assembly.RAST.CDS.944. KEGG R00621; MetaNetX MNXR105310.
- L-Malate <=> H2O + Fumarate in the cytosol. (S)-malate hydro-lyase (fumarate-forming) (EC 4.2.1.2), encoded by bin14.fa_assembly.RAST.CDS.1409 and bin14.fa_assembly.RAST.CDS.1409_mRNA. Rhea 12463; KEGG R01082; MetaNetX MNXR99705.
- NADP + Isocitrate <=> NADPH + H+ + Oxalosuccinate in the cytosol. Isocitrate:NADP+ oxidoreductase (decarboxylating) (EC 1.1.1.42), encoded by bin14.fa_assembly.RAST.CDS.819_mRNA and bin14.fa_assembly.RAST.CDS.821_mRNA and bin14.fa_assembly.RAST.CDS.821 and bin14.fa_assembly.RAST.CDS.819. KEGG R01899; MetaNetX MNXR105340.
- H+ + Oxalosuccinate => CO2 + 2-Oxoglutarate in the cytosol. oxalosuccinate carboxy-lyase (2-oxoglutarate-forming) (EC 4.1.1.-, 1.1.1.42), encoded by bin14.fa_assembly.RAST.CDS.819_mRNA and bin14.fa_assembly.RAST.CDS.821_mRNA and bin14.fa_assembly.RAST.CDS.821 and bin14.fa_assembly.RAST.CDS.819. Rhea 19384; KEGG R00268; MetaNetX MNXR105305.
- CoA + 2-Oxoglutarate + 2 Oxidizedferredoxin => CO2 + H+ + Succinyl-CoA + 2 Reducedferredoxin in the cytosol. 2-oxoglutarate:ferredoxin oxidoreductase (decarboxylating) (EC 1.2.7.3), encoded by bin14.fa_assembly.RAST.CDS.906 and bin14.fa_assembly.RAST.CDS.1494 and bin14.fa_assembly.RAST.CDS.1244 and bin14.fa_assembly.RAST.CDS.1495 and bin14.fa_assembly.RAST.CDS.1247 and bin14.fa_assembly.RAST.CDS.1246 and bin14.fa_assembly.RAST.CDS.907. KEGG R01197; MetaNetX MNXR106859.

Subsystem: Citrate cycle (TCA cycle)